Pathway: Metabolic pathways - Pan paniscus (bonobo) (part 4 of 15)
KEGG pathway pps01100
Organism: Pan paniscus (bonobo) (Eukaryotes > Animals > Mammals > Primates)
The steps and any description are KEGG's general ones. This genome's genes are matched to them by orthology.

beta-Oxidation, peroxisome, VLCFA (module M00861, complete in this genome):
5) New starting compound: (6Z,9Z,12Z,15Z,18Z)-Tetracosapentaenoyl-CoA => (2E,6Z,9Z,12Z,15Z,18Z)-Tetracosahexaenoyl-CoA. (6Z,9Z,12Z,15Z,18Z)-Tetracosapentaenoyl-CoA + Oxygen <=> (2E,6Z,9Z,12Z,15Z,18Z)-Tetracosahexaenoyl-CoA + Hydrogen peroxide (R07950, EC 1.3.3.6). Catalysed by acyl-CoA oxidase: ACOX3, ACOX1.
6) (2E,6Z,9Z,12Z,15Z,18Z)-Tetracosahexaenoyl-CoA => (3R,6Z,9Z,12Z,15Z,18Z)-3-Hydroxytetracosapentaenoyl-CoA. (3R,6Z,9Z,12Z,15Z,18Z)-3-Hydroxytetracosapentaenoyl-CoA <=> (2E,6Z,9Z,12Z,15Z,18Z)-Tetracosahexaenoyl-CoA + H2O (R07951, EC 4.2.1.119). Catalysed by (3R)-3-hydroxyacyl-CoA dehydrogenase / 3a,7a,12a-trihydroxy-5b-cholest-24-enoyl-CoA hydratase / enoyl-CoA hydratase 2: HSD17B4.
7) (3R,6Z,9Z,12Z,15Z,18Z)-3-Hydroxytetracosapentaenoyl-CoA => (6Z,9Z,12Z,15Z,18Z)-3-Oxotetracosapentaenoyl-CoA. (3R,6Z,9Z,12Z,15Z,18Z)-3-Hydroxytetracosapentaenoyl-CoA + NAD+ <=> (6Z,9Z,12Z,15Z,18Z)-3-Oxotetracosapentaenoyl-CoA + NADH + H+ (R07952, EC 1.1.1.-). Catalysed by (3R)-3-hydroxyacyl-CoA dehydrogenase / 3a,7a,12a-trihydroxy-5b-cholest-24-enoyl-CoA hydratase / enoyl-CoA hydratase 2: HSD17B4.
8) (6Z,9Z,12Z,15Z,18Z)-3-Oxotetracosapentaenoyl-CoA => (4Z,7Z,10Z,13Z,16Z)-Docosapentaenoyl-CoA. (4Z,7Z,10Z,13Z,16Z)-Docosapentaenoyl-CoA + Acetyl-CoA <=> CoA + (6Z,9Z,12Z,15Z,18Z)-3-Oxotetracosapentaenoyl-CoA (R07953, EC 2.3.1.16, 2.3.1.176). Catalysed by acetyl-CoA acyltransferase 1: ACAA1; sterol carrier protein 2: SCP2.

Heme biosynthesis, animals and fungi, glycine => heme (module M00868, complete in this genome):
1) Glycine <=> 5-Aminolevulinate. Succinyl-CoA + Glycine <=> 5-Aminolevulinate + CoA + CO2 (R00830, EC 2.3.1.37). Catalysed by 5-aminolevulinate synthase: ALAS2 (100974937), ALAS1 (100987351).
2) 5-Aminolevulinate <=> Porphobilinogen. 2 5-Aminolevulinate <=> Porphobilinogen + 2 H2O (R00036, EC 4.2.1.24). Catalysed by porphobilinogen synthase: ALAD (100969167).
3) Porphobilinogen <=> Hydroxymethylbilane. 4 Porphobilinogen + H2O <=> Hydroxymethylbilane + 4 Ammonia (R00084, EC 2.5.1.61). Catalysed by hydroxymethylbilane synthase: HMBS (100994842).
4) Hydroxymethylbilane <=> Uroporphyrinogen III. Hydroxymethylbilane <=> Uroporphyrinogen III + H2O (R03165, EC 4.2.1.75). Catalysed by uroporphyrinogen-III synthase: UROS (100979590).
5) Uroporphyrinogen III <=> Coproporphyrinogen III. Uroporphyrinogen III <=> Coproporphyrinogen III + 4 CO2 (R03197, EC 4.1.1.37). Catalysed by uroporphyrinogen decarboxylase: UROD (100969366).
6) Coproporphyrinogen III <=> Protoporphyrinogen IX. Coproporphyrinogen III + Oxygen <=> Protoporphyrinogen IX + 2 CO2 + 2 H2O (R03220, EC 1.3.3.3). Catalysed by coproporphyrinogen III oxidase: CPOX (100968382).
7) Protoporphyrinogen IX <=> Protoporphyrin. Protoporphyrinogen IX + 3 Oxygen <=> Protoporphyrin + 3 Hydrogen peroxide (R03222, EC 1.3.3.4). Catalysed by protoporphyrinogen/coproporphyrinogen III oxidase: PPOX (100979906).
8) Protoporphyrin <=> Heme. Protoporphyrin + Fe2+ <=> Heme + 2 H+ (R00310, EC 4.98.1.1). Catalysed by protoporphyrin/coproporphyrin ferrochelatase: FECH (100973253).

NAD biosynthesis, tryptophan => quinolinate => NAD (module M00912, complete in this genome):
1) L-Tryptophan <=> L-Formylkynurenine. L-Tryptophan + Oxygen <=> L-Formylkynurenine (R00678, EC 1.13.11.11, 1.13.11.52). Catalysed by tryptophan 2,3-dioxygenase: TDO2 (100984006); indoleamine 2,3-dioxygenase: IDO2 (100969906), IDO1 (100970596).
2) L-Formylkynurenine <=> L-Kynurenine. L-Formylkynurenine + H2O <=> Formate + L-Kynurenine (R01959, EC 3.5.1.9). Catalysed by arylformamidase: AFMID (100970897).
3) L-Kynurenine <=> 3-Hydroxy-L-kynurenine. L-Kynurenine + Oxygen + NADPH + H+ <=> 3-Hydroxy-L-kynurenine + NADP+ + H2O (R01960, EC 1.14.13.9). Catalysed by kynurenine 3-monooxygenase: KMO (100993862).
4) 3-Hydroxy-L-kynurenine <=> 3-Hydroxyanthranilate. 3-Hydroxy-L-kynurenine + H2O <=> 3-Hydroxyanthranilate + L-Alanine (R02668, EC 3.7.1.3). Catalysed by kynureninase: KYNU (100973909).
5) 3-Hydroxyanthranilate <=> 2-Amino-3-carboxymuconate semialdehyde. 3-Hydroxyanthranilate + Oxygen <=> 2-Amino-3-carboxymuconate semialdehyde (R02665, EC 1.13.11.6). Catalysed by 3-hydroxyanthranilate 3,4-dioxygenase: HAAO (100996154).
6) 2-Amino-3-carboxymuconate semialdehyde <=> Quinolinate. Quinolinate + H2O <=> 2-Amino-3-carboxymuconate semialdehyde (R04293). Non-enzymatic.
7) Quinolinate <=> Nicotinate D-ribonucleotide. Nicotinate D-ribonucleotide + Diphosphate + CO2 <=> Quinolinate + 5-Phospho-alpha-D-ribose 1-diphosphate (R03348, EC 2.4.2.19). Catalysed by nicotinate-nucleotide pyrophosphorylase (carboxylating): QPRT (117974218).
8) Nicotinate D-ribonucleotide <=> Deamino-NAD+. ATP + Nicotinate D-ribonucleotide <=> Diphosphate + Deamino-NAD+ (R03005, EC 2.7.7.1, 2.7.7.18). Catalysed by nicotinamide mononucleotide adenylyltransferase: NMNAT2 (100968347), NMNAT3 (100985370), NMNAT1 (100988932).
9) Deamino-NAD+ <=> NAD+. ATP + Deamino-NAD+ + L-Glutamine + H2O <=> AMP + Diphosphate + NAD+ + L-Glutamate (R00257, EC 6.3.5.1). Catalysed by NAD+ synthase (glutamine-hydrolysing): NADSYN1 (100977652).

Ubiquinone biosynthesis, eukaryotes, 4-hydroxybenzoate + polyprenyl-PP => ubiquinone (module M00128, complete in this genome):
1) 4-Hydroxybenzoate + all-trans-Polyprenyl diphosphate <=> 4-Hydroxy-3-polyprenylbenzoate. all-trans-Polyprenyl diphosphate + 4-Hydroxybenzoate <=> 4-Hydroxy-3-polyprenylbenzoate + Diphosphate (R05000, EC 2.5.1.39). Catalysed by 4-hydroxybenzoate polyprenyltransferase: COQ2 (100968244).
2) 4-Hydroxy-3-polyprenylbenzoate <=> 3,4-Dihydroxy-5-polyprenylbenzoate. 4-Hydroxy-3-polyprenylbenzoate + 2 Reduced [2Fe-2S] ferredoxin + Oxygen + 2 H+ <=> 3,4-Dihydroxy-5-polyprenylbenzoate + 2 Oxidized [2Fe-2S] ferredoxin + H2O (R08770, EC 1.14.15.45). Catalysed by 4-hydroxy-3-polyprenylbenzoate 5-hydroxylase / 2-methoxy-6-polyprenylphenol 4-hydroxylase: COQ6 (100976161).
3) 3,4-Dihydroxy-5-polyprenylbenzoate <=> 3-Methoxy-4-hydroxy-5-polyprenylbenzoate. 3,4-Dihydroxy-5-polyprenylbenzoate + S-Adenosyl-L-methionine <=> 3-Methoxy-4-hydroxy-5-polyprenylbenzoate + S-Adenosyl-L-homocysteine (R08771, EC 2.1.1.114). Catalysed by polyprenyldihydroxybenzoate methyltransferase / 3-demethylubiquinol 3-O-methyltransferase: COQ3 (100989523).
4) 3-Methoxy-4-hydroxy-5-polyprenylbenzoate <=> 2-Polyprenyl-6-methoxyphenol. 3-Methoxy-4-hydroxy-5-polyprenylbenzoate <=> 2-Polyprenyl-6-methoxyphenol + CO2 (R08772, EC 4.1.1.130). Catalysed by 4-hydroxy-3-methoxy-5-polyprenylbenzoate decarboxylase: COQ4 (100972518).
5) 2-Polyprenyl-6-methoxyphenol <=> 2-Methoxy-6-all-trans-polyprenyl-1,4-benzoquinol. 2-Polyprenyl-6-methoxyphenol + 2 Reduced [2Fe-2S] ferredoxin + Oxygen + 2 H+ <=> 2-Methoxy-6-all-trans-polyprenyl-1,4-benzoquinol + 2 Oxidized [2Fe-2S] ferredoxin + H2O (R13426, EC 1.14.15.46). Catalysed by 4-hydroxy-3-polyprenylbenzoate 5-hydroxylase / 2-methoxy-6-polyprenylphenol 4-hydroxylase: COQ6.
6) 2-Methoxy-6-all-trans-polyprenyl-1,4-benzoquinol <=> 5-Methoxy-2-methyl-3-(all-trans-polyprenyl)benzene-1,4-diol. S-Adenosyl-L-methionine + 2-Methoxy-6-all-trans-polyprenyl-1,4-benzoquinol <=> S-Adenosyl-L-homocysteine + 5-Methoxy-2-methyl-3-(all-trans-polyprenyl)benzene-1,4-diol (R09737, EC 2.1.1.201). Catalysed by 2-methoxy-6-polyprenyl-1,4-benzoquinol methylase: COQ5 (100995870).
7) 5-Methoxy-2-methyl-3-(all-trans-polyprenyl)benzene-1,4-diol => 2-Polyprenyl-3-methyl-6-methoxy-1,4-benzoquinone. Reaction R13456. No gene is listed for this step.
8) 2-Polyprenyl-3-methyl-6-methoxy-1,4-benzoquinone <=> 2-Polyprenyl-3-methyl-5-hydroxy-6-methoxy-1,4-benzoquinone. 2-Polyprenyl-3-methyl-6-methoxy-1,4-benzoquinone + NADH + Oxygen <=> 2-Polyprenyl-3-methyl-5-hydroxy-6-methoxy-1,4-benzoquinone + NAD+ + H2O (R13408, EC 1.14.13.253). Catalysed by 3-demethoxyubiquinone 3-hydroxylase (NADH): COQ7 (100984081).
9) 2-Polyprenyl-3-methyl-5-hydroxy-6-methoxy-1,4-benzoquinone <=> Ubiquinone. 2-Polyprenyl-3-methyl-5-hydroxy-6-methoxy-1,4-benzoquinone + S-Adenosyl-L-methionine <=> Ubiquinone + S-Adenosyl-L-homocysteine (R08781, EC 2.1.1.64). Catalysed by polyprenyldihydroxybenzoate methyltransferase / 3-demethylubiquinol 3-O-methyltransferase: COQ3.

Tryptophan metabolism, tryptophan => kynurenine => 2-aminomuconate (module M00038, complete in this genome):
1) L-Tryptophan <=> L-Formylkynurenine. Reaction R00678 (TDO2, IDO2, IDO1), as in step 1 of module M00912.
2) L-Formylkynurenine <=> L-Kynurenine. Reaction R01959 (AFMID), as in step 2 of module M00912.
3) L-Kynurenine <=> 3-Hydroxy-L-kynurenine. Reaction R01960 (KMO), as in step 3 of module M00912.
4) 3-Hydroxy-L-kynurenine <=> 3-Hydroxyanthranilate. Reaction R02668 (KYNU), as in step 4 of module M00912.
5) 3-Hydroxyanthranilate <=> 2-Amino-3-carboxymuconate semialdehyde. Reaction R02665 (HAAO), as in step 5 of module M00912.
6) 2-Amino-3-carboxymuconate semialdehyde <=> 2-Aminomuconate semialdehyde. 2-Amino-3-carboxymuconate semialdehyde <=> 2-Aminomuconate semialdehyde + CO2 (R04323, EC 4.1.1.45). Catalysed by aminocarboxymuconate-semialdehyde decarboxylase: ACMSD (100990305).
7) 2-Aminomuconate semialdehyde <=> 2-Aminomuconate. 2-Aminomuconate semialdehyde + NAD+ + H2O <=> 2-Aminomuconate + H+ + NADH (R03889, EC 1.2.1.32). Catalysed by aminomuconate-semialdehyde dehydrogenase: ALDH8A1 (103783163).

C5 isoprenoid biosynthesis, mevalonate pathway (module M00095, complete in this genome):
1) Acetyl-CoA <=> Acetoacetyl-CoA. Reaction R00238 (ACAT1, ACAT2, ACAA2, HADHB, ACAA1), as in step 28 of module M00087.
2) Acetoacetyl-CoA + Acetyl-CoA <=> (S)-3-Hydroxy-3-methylglutaryl-CoA. (S)-3-Hydroxy-3-methylglutaryl-CoA + CoA <=> Acetyl-CoA + H2O + Acetoacetyl-CoA (R01978, EC 2.3.3.10). Catalysed by hydroxymethylglutaryl-CoA synthase: HMGCS2 (100986030), HMGCS1 (100987297).
3) (S)-3-Hydroxy-3-methylglutaryl-CoA <=> (R)-Mevalonate. (R)-Mevalonate + CoA + 2 NADP+ <=> (S)-3-Hydroxy-3-methylglutaryl-CoA + 2 NADPH + 2 H+ (R02082, EC 1.1.1.34). Catalysed by hydroxymethylglutaryl-CoA reductase (NADPH): HMGCR (100990336).
4) (R)-Mevalonate <=> (R)-5-Phosphomevalonate. ATP + (R)-Mevalonate <=> ADP + (R)-5-Phosphomevalonate (R02245, EC 2.7.1.36). Catalysed by mevalonate kinase: MVK (100983975).
5) (R)-5-Phosphomevalonate <=> (R)-5-Diphosphomevalonate. ATP + (R)-5-Phosphomevalonate <=> ADP + (R)-5-Diphosphomevalonate (R03245, EC 2.7.4.2). Catalysed by phosphomevalonate kinase: PMVK (100995977).
6) (R)-5-Diphosphomevalonate <=> Isopentenyl diphosphate. ATP + (R)-5-Diphosphomevalonate <=> ADP + Orthophosphate + Isopentenyl diphosphate + CO2 (R01121, EC 4.1.1.33). Catalysed by diphosphomevalonate decarboxylase: MVD (100986587).
7) Isopentenyl diphosphate <=> Dimethylallyl diphosphate (R01123, EC 5.3.3.2). Catalysed by isopentenyl-diphosphate Delta-isomerase: IDI2 (100975839), IDI1 (100976186).

Steroid hormone biosynthesis, cholesterol => pregnenolone => progesterone (module M00107, complete in this genome):
1) Cholesterol <=> 20alpha-Hydroxycholesterol. Cholesterol + Oxygen + 2 H+ + 2 Reduced adrenal ferredoxin <=> 20alpha-Hydroxycholesterol + H2O + 2 Oxidized adrenal ferredoxin (R01454, EC 1.14.15.6). Catalysed by cholesterol monooxygenase (side-chain-cleaving): CYP11A1 (100979902).
2) 20alpha-Hydroxycholesterol <=> 20alpha,22beta-Dihydroxycholesterol. 20alpha-Hydroxycholesterol + Oxygen + 2 Reduced adrenal ferredoxin + 2 H+ <=> 20alpha,22beta-Dihydroxycholesterol + H2O + 2 Oxidized adrenal ferredoxin (R04854, EC 1.14.15.6). Catalysed by cholesterol monooxygenase (side-chain-cleaving): CYP11A1.
3) From the substrate of step 1: Cholesterol <=> 22(R)-Hydroxycholesterol. Cholesterol + Oxygen + 2 Reduced adrenal ferredoxin + 2 H+ <=> 22(R)-Hydroxycholesterol + H2O + 2 Oxidized adrenal ferredoxin (R02723, EC 1.14.15.6). Catalysed by cholesterol monooxygenase (side-chain-cleaving): CYP11A1.
4) 22(R)-Hydroxycholesterol <=> 20alpha,22beta-Dihydroxycholesterol. 22(R)-Hydroxycholesterol + Oxygen + 2 Reduced adrenal ferredoxin + 2 H+ <=> 20alpha,22beta-Dihydroxycholesterol + H2O + 2 Oxidized adrenal ferredoxin (R04855, EC 1.14.15.6). Catalysed by cholesterol monooxygenase (side-chain-cleaving): CYP11A1.
5) 20alpha,22beta-Dihydroxycholesterol <=> Pregnenolone. 20alpha,22beta-Dihydroxycholesterol + Oxygen + 2 Reduced adrenal ferredoxin + 2 H+ <=> 4-Methylpentanal + Pregnenolone + 2 H2O + 2 Oxidized adrenal ferredoxin (R03933, EC 1.14.15.6). Catalysed by cholesterol monooxygenase (side-chain-cleaving): CYP11A1.
6) Pregnenolone <=> Progesterone. Pregnenolone + NAD+ <=> Progesterone + NADH + H+ (R02216, EC 1.1.1.145, 5.3.3.1). Catalysed by 3beta-hydroxy-Delta5-steroid dehydrogenase / steroid Delta-isomerase: HSD3B2, 100983009, 100990187.

C19/C18-Steroid hormone biosynthesis, pregnenolone => androstenedione => estrone (module M00110, complete in this genome):
1) Pregnenolone <=> 17alpha-Hydroxypregnenolone. Reaction R03783 (CYP17A1), as in step 1 of module M00977.
2) 17alpha-Hydroxypregnenolone <=> Dehydroepiandrosterone. 17alpha-Hydroxypregnenolone + [Reduced NADPH---hemoprotein reductase] + Oxygen <=> Dehydroepiandrosterone + Acetate + [Oxidized NADPH---hemoprotein reductase] + H2O (R08517, EC 1.14.14.32). Catalysed by steroid 17alpha-monooxygenase / 17alpha-hydroxyprogesterone deacetylase: CYP17A1.
3) Dehydroepiandrosterone <=> Androstenedione. Dehydroepiandrosterone + NAD+ <=> Androstenedione + NADH + H+ (R01837, EC 1.1.1.145, 5.3.3.1). Catalysed by 3beta-hydroxy-Delta5-steroid dehydrogenase / steroid Delta-isomerase: HSD3B2, 100983009, 100990187.
4) Androstenedione <=> 19-Hydroxyandrost-4-ene-3,17-dione. Androstenedione + [Reduced NADPH---hemoprotein reductase] + Oxygen <=> 19-Hydroxyandrost-4-ene-3,17-dione + [Oxidized NADPH---hemoprotein reductase] + H2O (R01840, EC 1.14.14.14). Catalysed by aromatase: CYP19A1 (100984744).
5) 19-Hydroxyandrost-4-ene-3,17-dione <=> 19-Oxoandrost-4-ene-3,17-dione. 19-Hydroxyandrost-4-ene-3,17-dione + [Reduced NADPH---hemoprotein reductase] + Oxygen <=> 19-Oxoandrost-4-ene-3,17-dione + [Oxidized NADPH---hemoprotein reductase] + 2 H2O (R04759, EC 1.14.14.14). Catalysed by aromatase: CYP19A1.
6) 19-Oxoandrost-4-ene-3,17-dione <=> Estrone. 19-Oxoandrost-4-ene-3,17-dione + Oxygen + [Reduced NADPH---hemoprotein reductase] <=> Estrone + Formate + [Oxidized NADPH---hemoprotein reductase] + H2O (R02351, EC 1.14.14.14). Catalysed by aromatase: CYP19A1.

Pyrimidine degradation, uracil => beta-alanine, thymine => 3-aminoisobutanoate (module M00046, complete in this genome):
1) Uracil <=> 5,6-Dihydrouracil. 5,6-Dihydrouracil + NADP+ <=> Uracil + NADPH + H+ (R00978, EC 1.3.1.2). Catalysed by dihydropyrimidine dehydrogenase (NADP+): DPYD (100967375).
2) 5,6-Dihydrouracil <=> 3-Ureidopropionate. 5,6-Dihydrouracil + H2O <=> 3-Ureidopropionate (R02269, EC 3.5.2.2). Catalysed by dihydropyrimidinase: DPYS (100984919).
3) 3-Ureidopropionate <=> beta-Alanine. 3-Ureidopropionate + H2O <=> beta-Alanine + CO2 + Ammonia (R00905, EC 3.5.1.6). Catalysed by beta-ureidopropionase: UPB1 (100970346).
4) New starting compound: Thymine <=> (R)-5,6-Dihydrothymine. (R)-5,6-Dihydrothymine + NADP+ <=> Thymine + NADPH + H+ (R01415, EC 1.3.1.2). Catalysed by dihydropyrimidine dehydrogenase (NADP+): DPYD.
5) (R)-5,6-Dihydrothymine <=> (R)-3-Ureidoisobutyrate. (R)-5,6-Dihydrothymine + H2O <=> (R)-3-Ureidoisobutyrate (R03055, EC 3.5.2.2). Catalysed by dihydropyrimidinase: DPYS.
6) (R)-3-Ureidoisobutyrate <=> (R)-3-Amino-2-methylpropanoate. (R)-3-Ureidoisobutyrate + H2O <=> (R)-3-Amino-2-methylpropanoate + CO2 + Ammonia (R04666, EC 3.5.1.6). Catalysed by beta-ureidopropionase: UPB1.

O-glycan biosynthesis, mucin type core (module M00056, complete in this genome):
1) [Protein]-L-serine + UDP-N-acetyl-D-galactosamine <=> Tn antigen. UDP-N-acetyl-D-galactosamine + [Protein]-L-serine <=> UDP + Tn antigen (R05907, EC 2.4.1.41). Catalysed by polypeptide N-acetylgalactosaminyltransferase: GALNT16 (100968173), GALNT5 (100970082), GALNT12 (100970451), GALNT13 (100972708), GALNT17 (100974406), GALNT6 (100977525), GALNT15 (100980923), GALNT7 (100981343), GALNT10 (100982058), GALNT14 (100984050), GALNT1 (100985196), GALNT2 (100988844), GALNTL5 (100990308), GALNT3 (100990428), GALNT11 (100990655), GALNT18 (100991628), GALNTL6 (100992452), GALNT9 (100993574), GALNT8 (103786385).
2) Tn antigen <=> Thomsen-Friedenreich antigen. UDP-D-galactose + Tn antigen <=> UDP + Thomsen-Friedenreich antigen (R05908, EC 2.4.1.122). Catalysed by glycoprotein-N-acetylgalactosamine 3-beta-galactosyltransferase: C1GALT1 (100977740); C1GALT1-specific chaperone 1: C1GALT1C1 (100969207), C1GALT1C1L (100993655).
3) Thomsen-Friedenreich antigen <=> (Gal)1 (GalNAc)1 (GlcNAc)1 (Ser/Thr)1. UDP-N-acetyl-D-glucosamine + Thomsen-Friedenreich antigen <=> UDP + G00025 (R05912, EC 2.4.1.102). Catalysed by beta-1,3-galactosyl-O-glycosyl-glycoprotein beta-1,6-N-acetylglucosaminyltransferase: GCNT1 (100990909); N-acetylglucosaminyltransferase 3, mucin type: GCNT3 (100984517); beta-1,6-N-acetylglucosaminyltransferase 4: GCNT4 (100976179).
4) From the product of step 1: Tn antigen <=> (GalNAc)1 (GlcNAc)1 (Ser/Thr)1. UDP-N-acetyl-D-glucosamine + Tn antigen <=> UDP + G00028 (R05909, EC 2.4.1.147). Catalysed by acetylgalactosaminyl-O-glycosyl-glycoprotein beta-1,3-N-acetylglucosaminyltransferase: B3GNT6 (100976514).
5) (GalNAc)1 (GlcNAc)1 (Ser/Thr)1 <=> (GalNAc)1 (GlcNAc)2 (Ser/Thr)1. UDP-N-acetyl-D-glucosamine + G00028 <=> UDP + G00029 (R05915, EC 2.4.1.148). Catalysed by N-acetylglucosaminyltransferase 3, mucin type: GCNT3.
6) From the product of step 1: Tn antigen <=> (GalNAc)1 (GlcNAc)1 (Ser/Thr)1. UDP-N-acetyl-D-glucosamine + Tn antigen <=> UDP + G00031 (R05910, EC 2.4.1.102). Catalysed by beta-1,3-galactosyl-O-glycosyl-glycoprotein beta-1,6-N-acetylglucosaminyltransferase: GCNT1.

Tyrosine degradation, tyrosine => homogentisate (module M00044, complete in this genome):
1) L-Tyrosine <=> 3-(4-Hydroxyphenyl)pyruvate. L-Tyrosine + 2-Oxoglutarate <=> 3-(4-Hydroxyphenyl)pyruvate + L-Glutamate (R00734, EC 2.6.1.1, 2.6.1.5). Catalysed by tyrosine aminotransferase: TAT; aspartate aminotransferase, cytoplasmic: GOT1L1 (100973276), GOT1 (100991554); aspartate aminotransferase, mitochondrial: GOT2 (100992238). Alternatively: L-Tyrosine + H2O + Oxygen <=> 3-(4-Hydroxyphenyl)pyruvate + Ammonia + Hydrogen peroxide (R00729, EC 1.4.3.2). Catalysed by L-amino-acid oxidase: IL4I1 (100980850).
2) 3-(4-Hydroxyphenyl)pyruvate <=> Homogentisate. 3-(4-Hydroxyphenyl)pyruvate + Oxygen <=> Homogentisate + CO2 (R02521, EC 1.13.11.27). Catalysed by 4-hydroxyphenylpyruvate dioxygenase: HPD (100984549).
3) Homogentisate <=> 4-Maleylacetoacetate. Homogentisate + Oxygen <=> 4-Maleylacetoacetate (R02519, EC 1.13.11.5). Catalysed by homogentisate 1,2-dioxygenase: HGD (100974603).
4) 4-Maleylacetoacetate <=> 4-Fumarylacetoacetate (R03181, EC 5.2.1.2). Catalysed by maleylacetoacetate isomerase: GSTZ1 (100992127).
5) 4-Fumarylacetoacetate <=> Acetoacetate + Fumarate. Acetoacetate + Fumarate <=> 4-Fumarylacetoacetate + H2O (R01364, EC 3.7.1.2). Catalysed by fumarylacetoacetase: FAH (100969245).

Tetrahydrobiopterin biosynthesis, GTP => BH4 (module M00842, complete in this genome):
1) GTP <=> Formamidopyrimidine nucleoside triphosphate. GTP + H2O <=> Formamidopyrimidine nucleoside triphosphate (R00428, EC 3.5.4.16). Catalysed by GTP cyclohydrolase IA: GCH1 (100990823).
2) Formamidopyrimidine nucleoside triphosphate <=> 2,5-Diaminopyrimidine nucleoside triphosphate. Formamidopyrimidine nucleoside triphosphate + H2O <=> 2,5-Diaminopyrimidine nucleoside triphosphate + Formate (R05046, EC 3.5.4.16). Catalysed by GTP cyclohydrolase IA: GCH1.
3) 2,5-Diaminopyrimidine nucleoside triphosphate <=> 2,5-Diamino-6-(5'-triphosphoryl-3',4'-trihydroxy-2'-oxopentyl)-amino-4-oxopyrimidine (R05048, EC 3.5.4.16). Catalysed by GTP cyclohydrolase IA: GCH1.
4) 2,5-Diamino-6-(5'-triphosphoryl-3',4'-trihydroxy-2'-oxopentyl)-amino-4-oxopyrimidine <=> 7,8-Dihydroneopterin 3'-triphosphate. 7,8-Dihydroneopterin 3'-triphosphate + H2O <=> 2,5-Diamino-6-(5'-triphosphoryl-3',4'-trihydroxy-2'-oxopentyl)-amino-4-oxopyrimidine (R04639, EC 3.5.4.16). Catalysed by GTP cyclohydrolase IA: GCH1.
5) 7,8-Dihydroneopterin 3'-triphosphate <=> 6-Pyruvoyltetrahydropterin. 7,8-Dihydroneopterin 3'-triphosphate <=> 6-Pyruvoyltetrahydropterin + Triphosphate (R04286, EC 4.2.3.12). Catalysed by 6-pyruvoyltetrahydropterin/6-carboxytetrahydropterin synthase: PTS (100969781).
6) 6-Pyruvoyltetrahydropterin <=> Tetrahydrobiopterin. Tetrahydrobiopterin + 2 NADP+ <=> 6-Pyruvoyltetrahydropterin + 2 NADPH + 2 H+ (R08208, EC 1.1.1.153). Catalysed by sepiapterin reductase: SPR (100992005).

Pyrimidine deoxyribonucleotide biosynthesis, UDP => dTTP (module M00938, complete in this genome):
1) UDP <=> dUDP. Reaction R02018 (RRM1, RRM2B, RRM2), as in step 7 of module M00053.
2) dUDP <=> dUTP. Reaction R02331 (NME2, NME7, NME6, NME3, NME4, 100994033, NME1, 129397988, 129398008, AK9), as in step 8 of module M00053.
3) dUTP <=> dUMP. dUTP + H2O <=> dUMP + Diphosphate (R02100, EC 3.6.1.23). Catalysed by dUTP diphosphatase: DUT (100989454), 103784269.
4) dUMP <=> dTMP. dUMP + 5,10-Methylenetetrahydrofolate <=> Dihydrofolate + dTMP (R02101, EC 2.1.1.45). Catalysed by thymidylate synthase: TYMS (100973751).
5) dTMP <=> dTDP. ATP + dTMP <=> ADP + dTDP (R02094, EC 2.7.4.9). Catalysed by dTMP kinase: DTYMK (100984870).
6) dTDP <=> dTTP. ATP + dTDP <=> ADP + dTTP (R02093, EC 2.7.4.6). Catalysed by nucleoside-diphosphate kinase: NME2, NME7, NME6, NME3, NME4, 100994033, NME1, 129397988, 129398008; adenylate/nucleoside-diphosphate kinase: AK9.

CMP-Neu5Ac/Neu5Gc biosynthesis, animals, UDP-GlcNAc => CMP-Neu5Ac => CMP-Neu5Gc (module M00955, complete in this genome):
1) UDP-N-acetyl-alpha-D-glucosamine <=> N-Acetyl-D-mannosamine. UDP-N-acetyl-alpha-D-glucosamine + H2O <=> N-Acetyl-D-mannosamine + UDP (R00414, EC 3.2.1.183). Catalysed by bifunctional UDP-N-acetylglucosamine 2-epimerase / N-acetylmannosamine kinase: GNE (100967642).
2) N-Acetyl-D-mannosamine <=> N-Acetyl-D-mannosamine 6-phosphate. ATP + N-Acetyl-D-mannosamine <=> ADP + N-Acetyl-D-mannosamine 6-phosphate (R02705, EC 2.7.1.60). Catalysed by bifunctional UDP-N-acetylglucosamine 2-epimerase / N-acetylmannosamine kinase: GNE.
3) N-Acetyl-D-mannosamine 6-phosphate <=> N-Acetylneuraminate 9-phosphate. N-Acetylneuraminate 9-phosphate + Orthophosphate <=> N-Acetyl-D-mannosamine 6-phosphate + Phosphoenolpyruvate + H2O (R04435, EC 2.5.1.56, 2.5.1.57). Catalysed by sialic acid synthase: NANS (100982112).
4) N-Acetylneuraminate 9-phosphate <=> N-Acetylneuraminate. N-Acetylneuraminate 9-phosphate + H2O <=> N-Acetylneuraminate + Orthophosphate (R01805, EC 3.1.3.29). Catalysed by N-acylneuraminate-9-phosphatase: NANP (100987370).
5) N-Acetylneuraminate <=> CMP-N-acetylneuraminate. CTP + N-Acetylneuraminate <=> Diphosphate + CMP-N-acetylneuraminate (R01117, EC 2.7.7.43). Catalysed by N-acylneuraminate/3-deoxy-D-glycero-D-galacto-nononate cytidylyltransferase: CMAS (100970394).
6) CMP-N-acetylneuraminate <=> CMP-N-glycoloylneuraminate. CMP-N-acetylneuraminate + 2 Ferrocytochrome b5 + Oxygen + 2 H+ <=> CMP-N-glycoloylneuraminate + 2 Ferricytochrome b5 + H2O (R01115, EC 1.14.18.2). Catalysed by CMP-N-acetylneuraminate monooxygenase: CMAH (100978297).

C19-Steroid hormone biosynthesis, pregnenolone => testosterone => dihydrotestosterone (module M00976, complete in this genome):
1) Pregnenolone <=> 17alpha-Hydroxypregnenolone. Reaction R03783 (CYP17A1), as in step 1 of module M00977.
2) 17alpha-Hydroxypregnenolone <=> Dehydroepiandrosterone. Reaction R08517 (CYP17A1), as in step 2 of module M00110.
3) Dehydroepiandrosterone <=> Androstenedione. Reaction R01837 (HSD3B2, 100983009, 100990187), as in step 3 of module M00110.
4) Androstenedione <=> Testosterone. Testosterone + NAD+ <=> Androstenedione + NADH + H+ (R01836, EC 1.1.1.239, 1.1.1.51). Catalysed by aldo-keto reductase family 1 member C3: 100971300, AKR1C3, 100987632, 100988315; 17beta-estradiol 17-dehydrogenase / 3alpha(17beta)-hydroxysteroid dehydrogenase (NAD+): HSD17B2 (100983435); 17beta-estradiol 17-dehydrogenase / all-trans-retinol dehydrogenase (NAD+) / 3alpha(17beta)-hydroxysteroid dehydrogenase (NAD+): HSD17B6; 17beta-estradiol 17-dehydrogenase / 3alpha(17beta)-hydroxysteroid dehydrogenase (NAD+) / 3-oxoacyl-[acyl-carrier protein] reductase alpha subunit: HSD17B8 (100993294). Alternatively: Testosterone + NADP+ <=> Androstenedione + NADPH + H+ (R01838, EC 1.1.1.51, 1.1.1.64). Catalysed by aldo-keto reductase family 1 member C3: 100971300, AKR1C3, 100987632, 100988315; testosterone 17beta-dehydrogenase (NADP+): HSD17B3.
5) Testosterone <=> Dihydrotestosterone. Dihydrotestosterone + NADP+ <=> Testosterone + NADPH + H+ (R02497, EC 1.3.1.22). Catalysed by 3-oxo-5-alpha-steroid 4-dehydrogenase 1: SRD5A1, 117977671; 3-oxo-5-alpha-steroid 4-dehydrogenase 2: SRD5A2 (100986960); 3-oxo-5-alpha-steroid 4-dehydrogenase 3 / polyprenol reductase: SRD5A3 (100987485).

C21-Steroid hormone biosynthesis, progesterone => cortisol/cortisone (module M00109, complete in this genome):
1) Progesterone <=> 17alpha-Hydroxyprogesterone. Progesterone + [Reduced NADPH---hemoprotein reductase] + Oxygen <=> 17alpha-Hydroxyprogesterone + [Oxidized NADPH---hemoprotein reductase] + H2O (R02211, EC 1.14.14.19). Catalysed by steroid 17alpha-monooxygenase / 17alpha-hydroxyprogesterone deacetylase: CYP17A1.
2) 17alpha-Hydroxyprogesterone <=> 11-Deoxycortisol. 17alpha-Hydroxyprogesterone + [Reduced NADPH---hemoprotein reductase] + Oxygen <=> 11-Deoxycortisol + [Oxidized NADPH---hemoprotein reductase] + H2O (R03326, EC 1.14.14.16). Catalysed by steroid 21-monooxygenase: 117980568, 117980569.
3) 11-Deoxycortisol <=> Cortisol. 11-Deoxycortisol + 2 Reduced ferredoxin + Oxygen + 2 H+ <=> Cortisol + 2 Oxidized ferredoxin + H2O (R02843, EC 1.14.15.4). Catalysed by steroid 11beta-monooxygenase: CYP11B1 (100971586); steroid 11beta-monooxygenase / corticosterone 18-monooxygenase: CYP11B2 (100971238).
4) Cortisol <=> Cortisone. Cortisol + NAD+ <=> Cortisone + NADH + H+ (R02834, EC 1.1.1.-). Catalysed by corticosteroid 11-beta-dehydrogenase isozyme 2: HSD11B2 (100993079). Alternatively: Cortisol + NADP+ <=> Cortisone + NADPH + H+ (R02836, EC 1.1.1.146). Catalysed by corticosteroid 11-beta-dehydrogenase isozyme 1: HSD11B1L (100978384), HSD11B1 (100981291).

Urea cycle (module M00029, complete in this genome):
1) Ammonia <=> Carbamoyl phosphate. 2 ATP + Ammonia + CO2 + H2O <=> 2 ADP + Orthophosphate + Carbamoyl phosphate (R00149, EC 6.3.4.16). Catalysed by carbamoyl-phosphate synthase (ammonia): CPS1 (100984596).
2) Carbamoyl phosphate + L-Ornithine <=> L-Citrulline. Carbamoyl phosphate + L-Ornithine <=> Orthophosphate + L-Citrulline (R01398, EC 2.1.3.3). Catalysed by ornithine carbamoyltransferase: OTC (100978580).
3) L-Citrulline + L-Aspartate <=> N-(L-Arginino)succinate. ATP + L-Citrulline + L-Aspartate <=> AMP + Diphosphate + N-(L-Arginino)succinate (R01954, EC 6.3.4.5). Catalysed by argininosuccinate synthase: ASS1 (100992682).
4) N-(L-Arginino)succinate <=> L-Arginine + Fumarate. N-(L-Arginino)succinate <=> Fumarate + L-Arginine (R01086, EC 4.3.2.1). Catalysed by argininosuccinate lyase: ASL (117974316).
5) L-Arginine <=> L-Ornithine + Urea. L-Arginine + H2O <=> L-Ornithine + Urea (R00551, EC 3.5.3.1). Catalysed by arginase: ARG1 (100972438), ARG2 (100974594).

Guanine ribonucleotide biosynthesis, IMP => GDP,GTP (module M00050, complete in this genome):
1) IMP <=> Xanthosine 5'-phosphate. IMP + NAD+ + H2O <=> Xanthosine 5'-phosphate + NADH + H+ (R01130, EC 1.1.1.205). Catalysed by IMP dehydrogenase: IMPDH2 (100971128), 100974881, 100976766, IMPDH1 (100982007).
2) Xanthosine 5'-phosphate <=> GMP. ATP + Xanthosine 5'-phosphate + Ammonia <=> AMP + Diphosphate + GMP (R01230, EC 6.3.5.2). Catalysed by GMP synthase (glutamine-hydrolysing): GMPS (100982670). Alternatively: ATP + Xanthosine 5'-phosphate + L-Glutamine + H2O <=> AMP + Diphosphate + GMP + L-Glutamate (R01231, EC 6.3.5.2). Catalysed by GMP synthase (glutamine-hydrolysing): GMPS.
3) GMP <=> GDP. ATP + GMP <=> ADP + GDP (R00332, EC 2.7.4.8). Catalysed by guanylate kinase: GUK1 (100972381).
4) GDP <=> GTP. ATP + GDP <=> ADP + GTP (R00330, EC 2.7.4.6). Catalysed by nucleoside-diphosphate kinase: NME2, NME7, NME6, NME3, NME4, 100994033, NME1, 129397988, 129398008; adenylate/nucleoside-diphosphate kinase: AK9.

Pyrimidine ribonucleotide biosynthesis, UMP => UDP/UTP,CDP/CTP (module M00052, complete in this genome):
1) UMP <=> UDP. ATP + UMP <=> ADP + UDP (R00158, EC 2.7.4.14). Catalysed by UMP-CMP kinase: CMPK1 (100977432), 100977684; UMP-CMP kinase 2, mitochondrial: CMPK2 (100993076).
2) UDP <=> UTP. ATP + UDP <=> ADP + UTP (R00156, EC 2.7.4.6). Catalysed by nucleoside-diphosphate kinase: NME2, NME7, NME6, NME3, NME4, 100994033, NME1, 129397988, 129398008; adenylate/nucleoside-diphosphate kinase: AK9.
3) UTP <=> CTP. ATP + UTP + Ammonia <=> ADP + Orthophosphate + CTP (R00571, EC 6.3.4.2). Catalysed by CTP synthase: CTPS2 (100974666), CTPS1 (100975537). Alternatively: ATP + UTP + L-Glutamine + H2O <=> ADP + Orthophosphate + CTP + L-Glutamate (R00573, EC 6.3.4.2). Catalysed by CTP synthase: CTPS2, CTPS1.
4) CTP <=> CDP. ATP + CDP <=> ADP + CTP (R00570, EC 2.7.4.6). Catalysed by nucleoside-diphosphate kinase: NME2, NME7, NME6, NME3, NME4, 100994033, NME1, 129397988, 129398008; adenylate/nucleoside-diphosphate kinase: AK9.
